AGORA2 Enterococcus faecalis B56765: Pentose phosphate pathway
Organism: Enterococcus faecalis B56765
24 reactions and 18 genes.

1. Deoxyribokinase, EC 2.7.1.15
   ATP + 2-deoxy-D-ribose => 2-deoxy-D-ribose 5-phosphate(2-) + ADP + H+  (cytosol)
   Genes: Q97_RS18450

2. 2-Deoxy-D-ribose-5-phosphate acetaldehyde-lyase, EC 4.1.2.4
   2-deoxy-D-ribose 5-phosphate(2-) <=> Acetaldehyde + Glyceraldehyde 3-phosphate  (cytosol)
   Genes: Q97_RS19950

3. Transaldolase, EC 2.2.1.2
   Glyceraldehyde 3-phosphate + Sedoheptulose 7-phosphate <=> D-Erythrose 4-phosphate + D-Fructose 6-phosphate  (cytosol)
   Genes: 1151188.3.2924_41.peg

4. Sedoheptulose 1,7-bisphosphate D-glyceraldehyde-3-phosphate-lyase, EC 4.1.2.13
   Sedoheptulose 1,7-bisphosphate <=> Dihydroxyacetone phosphate + D-Erythrose 4-phosphate  (cytosol)
   Genes: Q97_RS12265

5. Transketolase, EC 2.2.1.1
   D-Erythrose 4-phosphate + D-xylulose 5-phosphate(2-) <=> D-Fructose 6-phosphate + Glyceraldehyde 3-phosphate  (cytosol)
   Genes: 1151188.3.1179_42.peg

6. Transketolase, EC 2.2.1.1
   alpha-D-Ribose 5-phosphate + D-xylulose 5-phosphate(2-) <=> Glyceraldehyde 3-phosphate + Sedoheptulose 7-phosphate  (cytosol)
   Genes: 1151188.3.1179_42.peg

7. ATPSedoheptulose 7-phosphate 1-phosphotransferase, EC 2.7.1.11
   ATP + Sedoheptulose 7-phosphate => ADP + H+ + Sedoheptulose 1,7-bisphosphate  (cytosol)
   Genes: Q97_RS16920

8. 2-Deoxy-D-Ribose 1-Phosphate 1, 5-Phosphomutase Ec:5.4.2.7
   2-Deoxy-D-ribose 1-phosphate <=> 2-deoxy-D-ribose 5-phosphate(2-)  (cytosol)
   Genes: Q97_RS19995

9. beta-D-Glucose-6-phosphateNADP+ 1-oxoreductase, EC 1.1.1.49
   beta-D-glucose 6-phosphate + NADP+ <=> 6-phospho-D-glucono-1,5-lactone + H+ + NADPH  (cytosol)
   Genes: 1151188.3.2453_46.peg

10. 6-Phosphogluconolactonase, EC 3.1.1.31
   6-phospho-D-glucono-1,5-lactone + H2O => 6-Phospho-D-gluconate + H+  (cytosol)
   Genes: 1151188.3.877_32.peg

11. 6-phosphogluconate dehydratase, EC 4.2.1.12
   6-Phospho-D-gluconate => 2-Dehydro-3-deoxy-D-gluconate 6-phosphate + H2O  (cytosol)

12. 2-dehydro-3-deoxy-phosphogluconate aldolase, EC 4.1.2.14
   2-Dehydro-3-deoxy-D-gluconate 6-phosphate => Glyceraldehyde 3-phosphate + Pyruvate  (cytosol)

13. Phosphogluconate Dehydrogenase, EC 1.1.1.351, 1.1.1.44
   6-Phospho-D-gluconate + NADP+ => CO2 + NADPH + D-ribulose 5-phosphate(2-)  (cytosol)
   Genes: 1151188.3.2497_18.peg or 1151188.3.2629_18.peg

14. Ribulose 5-Phosphate 3-Epimerase, EC 5.1.3.1
   D-ribulose 5-phosphate(2-) <=> D-xylulose 5-phosphate(2-)  (cytosol)
   Genes: Q97_RS17760

15. Ribose-5-Phosphate Isomerase, EC 5.3.1.6
   alpha-D-Ribose 5-phosphate <=> D-ribulose 5-phosphate(2-)  (cytosol)
   Genes: 1151188.3.3114_39.peg

16. glucose 6-phosphate dehydrogenase
   D-Glucose 6-phosphate + NADP+ => 6-phospho-D-glucono-1,5-lactone + H+ + NADPH  (cytosol)
   Genes: 1151188.3.2453_46.peg

17. Glucose dehydrogenase (ubiquinone-8 as acceptor)
   D-glucose [extracellular space] + H2O [extracellular space] + Ubiquinone-8 [cytosol] => D-gluconate [extracellular space] + H+ [extracellular space] + Ubiquinol-8 [cytosol]

18. gluconokinase, EC 2.7.1.12
   ATP + D-gluconate => 6-Phospho-D-gluconate + ADP + H+  (cytosol)
   Genes: Q97_RS17275

19. beta-D-Glucose:NAD+ 1-oxoreductase, EC 1.1.1.47
   beta D-glucose + NAD+ <=> Gluconolactone + H+ + NADH  (cytosol)
   Genes: 1151188.3.3035_16.peg

20. beta-D-Glucose:NADP+ 1-oxoreductase, EC 1.1.1.47
   beta D-glucose + NADP+ <=> Gluconolactone + H+ + NADPH  (cytosol)
   Genes: 1151188.3.3035_16.peg

21. Phosphopentomutase, EC 5.4.2.-, 5.4.2.2, 5.4.2.7
   alpha-D-Ribose 1-phosphate <=> alpha-D-Ribose 5-phosphate  (cytosol)
   Genes: Q97_RS19995

22. Phosphoribosylpyrophosphate Synthetase, EC 2.7.6.1
   ATP + alpha-D-Ribose 5-phosphate <=> AMP + H+ + 5-Phospho-alpha-D-ribose 1-diphosphate  (cytosol)
   Genes: Q97_RS17570 or Q97_RS08300

23. Ribokinase, EC 2.7.1.15
   ATP + D-ribose => ADP + H+ + alpha-D-Ribose 5-phosphate  (cytosol)
   Genes: Q97_RS18450

24. Xylulokinase, EC 2.7.1.17
   ATP + D-xylulose => ADP + H+ + D-xylulose 5-phosphate(2-)  (cytosol)
   Genes: Q97_RS14270

Genes: Q97_RS18450, Q97_RS19950, Q97_RS12265, 1151188.3.2453_46.peg, 1151188.3.2497_18.peg, 1151188.3.2629_18.peg, Q97_RS17275, 1151188.3.3035_16.peg, Q97_RS16920, 1151188.3.877_32.peg, Q97_RS19995, Q97_RS17570, Q97_RS08300, Q97_RS17760, 1151188.3.3114_39.peg, 1151188.3.2924_41.peg, 1151188.3.1179_42.peg, Q97_RS14270